Lactobacillus salivarius strain KLA003 (Tjmoutinho/Lactobacillus): Taurine and hypotaurine metabolism
Organism: Ligilactobacillus salivarius
3 reactions and 6 genes.
The model file names no subsystems; reactions are grouped by the subsystem or pathway that their identifiers have in BiGG, VMH, KEGG or MetaCyc, so a group may be only a fragment of its pathway.

reaction | equation | compartment | EC | gene rule | PMID
ATP:acetate phosphotransferase | ATP + Acetate ⇌ ADP + Acetylphosphate | cytosol | 2.7.2.1, 2.7.2.15 | 1624__SBML_DOTSSBML_DOT__peg_._1455 or 1624__SBML_DOTSSBML_DOT__peg_._1560 | -
acetyl-CoA:phosphate acetyltransferase | Phosphate + Acetyl-CoA ⇌ CoA + Acetylphosphate | cytosol | 2.3.1.8 | 1624__SBML_DOTSSBML_DOT__peg_._280 | -
L-arginine:taurine amidinotransferase | L-Arginine + Taurine ⇌ Ornithine + Taurocyamine | cytosol | 2.1.4.1 | 1624__SBML_DOTSSBML_DOT__peg_._1045 or 1624__SBML_DOTSSBML_DOT__peg_._1435 or 1624__SBML_DOTSSBML_DOT__peg_._1436 | -